output_orthofinder_from_UTI89 (PaulineGHG/aucomana): 2-oxoglutarate decarboxylation to succinyl-CoA
Organism: an organism or community that the file does not name
3 reactions and 3 genes.

reaction | equation | compartment | EC | gene rule | PMID
2OXOGLUTDECARB-RXN: 2-oxoglutarate dehydrogenase | 2-oxoglutarate + a [2-oxoglutarate dehydrogenase E2 protein] N6-lipoyl-L-lysine + H+ → a [2-oxoglutarate dehydrogenase E2 protein] N6-S-succinyldihydrolipoyl-L-lysine + CO2 | cytosol | - | (SF0113) or (SF0571) | -
RXN0-1147: dihydrolipoamide succinyltransferase component of 2-oxoglutarate dehydrogenase | CoA + a [2-oxoglutarate dehydrogenase E2 protein] N6-S-succinyldihydrolipoyl-L-lysine → succinyl-CoA + a [2-oxoglutarate dehydrogenase E2 protein] N6-dihydrolipoyl-L-lysine | cytosol | - | (SF0113) or (SF0570) or (SF0571) | -
RXN-7716: dihydrolipoamide dehydrogenase | a [2-oxoglutarate dehydrogenase E2 protein] N6-dihydrolipoyl-L-lysine + NAD+ → a [2-oxoglutarate dehydrogenase E2 protein] N6-lipoyl-L-lysine + NADH + H+ | cytosol | - | (SF0113) or (SF0571) | -